Reactions with no subsystem in an organism or community that the file does not name (part 1 of 2)
Subsystem of BA (cumbof/muODE), a genome-scale metabolic model of an organism or community that the file does not name. It holds 378 reactions and 61 genes.

1. ATP phosphohydrolase (polar-amino-acid-importing), EC 3.6.3.21
   H2O [cytosol] + ATP [cytosol] + L-Glutamate [extracellular space] -> Phosphate [cytosol] + H+ [cytosol] + ADP [cytosol] + L-Glutamate [cytosol]
   Genes: AP009256_1_1313 or AP009256_1_487 or AP009256_1_524 or AP009256_1_598 or AP009256_1_599

2. Bacterial Gram-positive biomass reaction
   36.5027 H2O + 0.00443444 TPP + 41.3099 ATP + 0.00443444 NAD + 0.00443444 NADP + 0.302882 L-Glutamate + 0.302882 L-Glutamine + 0.00443444 CoA + 0.00443444 FAD + 0.131708 L-Methionine + 0.00443444 S-Adenosyl-L-methionine + 0.25153 L-Serine + 0.310489 L-Alanine + 0.172124 L-Aspartate + 0.475006 Glycine + 0.0434227 UTP + 0.065235 GTP + 0.37563 L-Lysine + 0.172124 L-Asparagine + 0.00729445 Sulfate + 0.00443444 Riboflavin + 0.0401912 CTP + 0.063239 L-Tryptophan + 0.204457 L-Phenylalanine + 0.128855 L-Tyrosine + 0.216819 L-Threonine + 0.0660919 L-Cysteine + 0.00443444 Tetrahydrofolate + 0.00443444 10-Formyltetrahydrofolate + 0.00443444 5-Methyltetrahydrofolate + 0.224427 L-Arginine + 0.403208 L-Leucine + 0.0142772 dATP + 0.00443444 Putrescine + 0.0950963 L-Histidine + 0.357086 L-Valine + 0.0277901 dCTP + 0.0277901 dGTP + 0.313818 L-Isoleucine + 0.0142772 TTP + 0.00189232 Bactoprenyl diphosphate + 0.00443444 Pyridoxal phosphate + 0.00443444 Heme + 0.00729445 Mn2+ + 0.00729445 Zn2+ + 0.186864 L-Proline + 0.00729445 Co2+ + 0.00443444 Spermidine + 0.00729445 fe3 + 0.00443444 ACP + 0.00729445 Ca2+ + 0.00729445 Cu2+ + 0.00729445 Fe2+ + 0.00729445 K+ + 0.00443444 GSH + 0.00443444 Menaquinone 8 + 0.00443444 2-Demethylmenaquinone 8 + 0.00729445 Mg + 0.00729445 Cl- + 0.00443444 Calomide + 0.00443444 Siroheme + 0.00868943 Phosphatidylglycerol dioctadecanoyl + 0.00868943 Stearoylcardiolipin (B. subtilis) + 0.00868943 Diisoheptadecanoylphosphatidylglycerol + 0.00868943 Isoheptadecanoylcardiolipin (B. subtilis) + 0.00868943 Dianteisoheptadecanoylphosphatidylglycerol + 0.00868943 Anteisoheptadecanoylcardiolipin (B. subtilis) + 0.00868943 phosphatidylethanolamine dioctadecanoyl + 0.00868943 Dianteisoheptadecanoylphosphatidylethanolamine + 0.00868943 Diisoheptadecanoylphosphatidylethanolamine + 0.00189232 tcam + 0.00189232 Peptidoglycan polymer (n subunits) + 0.00189232 glycerol teichoic acid (n=45), linked, unsubstituted + 0.00189232 glycerol teichoic acid (n=45), linked, D-ala substituted + 0.00189232 glycerol teichoic acid (n=45), linked, glucose substituted + 0.00189232 Stearoyllipoteichoic acid (n=24), linked, unsubstituted + 0.00189232 Isoheptadecanoyllipoteichoic acid (n=24), linked, unsubstituted + 0.00189232 Anteisoheptadecanoyllipoteichoic acid (n=24), linked, unsubstituted + 0.00189232 Stearoyllipoteichoic acid (n=24), linked, glucose substituted + 0.00189232 Isoheptadecanoyllipoteichoic acid (n=24), linked, glucose substituted + 0.00189232 Anteisoheptadecanoyllipoteichoic acid (n=24), linked, glucose substituted + 0.00189232 Stearoyllipoteichoic acid (n=24), linked, N-acetyl-D-glucosamine + 0.00189232 Isoheptadecanoyllipoteichoic acid (n=24), linked, N-acetyl-D-glucosamine + 0.00189232 Anteisoheptadecanoyllipoteichoic acid (n=24), linked, N-acetyl-D-glucosamine + 0.00189232 Stearoyllipoteichoic acid (n=24), linked, D-alanine substituted + 0.00189232 Isoheptadecanoyllipoteichoic acid (n=24), linked, D-alanine substituted + 0.00189232 Anteisoheptadecanoyllipoteichoic acid (n=24), linked, D-alanine substituted -> 0.285899 PPi + 41.2497 Phosphate + 41.257 H+ + 41.257 ADP + 0.00443444 apo-ACP + 0.00443444 Dimethylbenzimidazole + 0.00443444 Cobinamide + 0.00756929 Peptidoglycan polymer (n-1 subunits) + Biomass  (cytosol)

3. Nicotinate-nucleotide:dimethylbenzimidazole phospho-D-ribosyltransferase, EC 2.4.2.21
   Nicotinate ribonucleotide + Dimethylbenzimidazole <-> H+ + Niacin + alpha-Ribazole 5'-phosphate  (cytosol)

4. alpha-ribazole 5-phosphate phosphatase, EC 3.1.3.73
   H2O + alpha-Ribazole 5'-phosphate -> Phosphate + alpha-Ribazole  (cytosol)

5. Adenosylcobalamin 5'-phosphate synthase, EC 2.7.8.26
   alpha-Ribazole + Adenosylcobinamide-GDP <-> H+ + GMP + Calomide  (cytosol)

6. ATP:cobinamide Cobeta-adenosyltransferase, EC 2.5.1.17
   ATP + Cobinamide <-> Triphosphate + Adenosyl cobinamide  (cytosol)

7. Adenosyl cobinamide kinase, EC 2.7.1.156
   ATP + Adenosyl cobinamide -> H+ + ADP + Adenosyl cobinamide phosphate  (cytosol)

8. Adenosyl cobinamide phosphate guanyltransferase, EC 2.7.7.62
   GTP + Adenosyl cobinamide phosphate <-> PPi + Adenosylcobinamide-GDP  (cytosol)

9. Teichoic acid (unsubstituted) export, EC 7.5.2.4
   Peptidoglycan polymer (n-1 subunits) + Prenol-45n teichoic acid <-> H+ + Undecaprenylphosphate + glycerol teichoic acid (n=45), linked, unsubstituted  (cytosol)

10. UDP-N-acetyl-D-glucosamine:undecaprenyl-phosphate N-acetyl-D-glucosamine phosphotransferase, EC 2.7.8.33
   UDP-N-acetylglucosamine + Undecaprenylphosphate <-> UMP + Undecaprenyl diphospho N-acetyl-glucosamine  (cytosol)

11. TECA4S
   H2O + 30 UDP-glucose + 30 UDP-N-acetyl-D-galactosamine <-> 30 H+ + 30 UMP + 30 UDP + tcam  (cytosol)

12. UDP-N-acetyl-D-mannosamine:N-acetyl-beta-D-glucosaminyldiphosphoundecaprenol beta-1,4-N-acetylmannosaminyltransferase, EC 2.4.1.187
   UDP-N-acetyl-D-mannosamine + Undecaprenyl diphospho N-acetyl-glucosamine <-> UDP + N-Acetyl-beta-D-mannosaminyl-1,4-N-acetyl-D- glucosaminyldiphosphoundecaprenol  (cytosol)

13. CDP-glycerol:poly(glycerophosphate) glycerophosphotransferase, EC 2.7.8.12
   45 CDPglycerol + N-Acetyl-beta-D-mannosaminyl-1,4-N-acetyl-D- glucosaminyldiphosphoundecaprenol <-> 45 H+ + 45 CMP + Prenol-45n teichoic acid  (cytosol)

14. D-alanine-poly(phosphoribitol) ligase, EC 6.1.1.13
   45 ATP + 45 D-Alanine + Prenol-45n teichoic acid -> 45 PPi + 90 H+ + 45 AMP + Prenol-45n teichoic acid-alanine substituted  (cytosol)

15. Teichoic acid (D-alanine substituted) export, EC 7.5.2.4
   Peptidoglycan polymer (n-1 subunits) + Prenol-45n teichoic acid-alanine substituted <-> H+ + Undecaprenylphosphate + glycerol teichoic acid (n=45), linked, D-ala substituted  (cytosol)

16. Teichoic acid (glucose substituted) export, EC 7.5.2.4
   Peptidoglycan polymer (n-1 subunits) + Prenol-45n teichoic acid-glucose substituted <-> H+ + Undecaprenylphosphate + glycerol teichoic acid (n=45), linked, glucose substituted  (cytosol)

17. Poly(glycerol-phosphate) alpha-glucosyltransferase, EC 2.4.1.52
   45 UDP-glucose + Prenol-45n teichoic acid <-> 45 UDP + Prenol-45n teichoic acid-glucose substituted  (cytosol)

18. Peptidoglycan subunit synthesis
   Undecaprenyl-diphospho-N-acetylmuramoyl--N-acetylglucosamine-L-ala-D-glu-meso-2-6-diaminopimeloyl-D-ala-D-ala + Peptidoglycan polymer (n-1 subunits) <-> Bactoprenyl diphosphate + Peptidoglycan polymer (n subunits)  (cytosol)

19. L-Glutamate:L-cysteine gamma-ligase (ADP-forming), EC 6.3.2.2
   ATP + L-Glutamate + L-Cysteine -> Phosphate + H+ + ADP + gamma-Glutamylcysteine  (cytosol)

20. gamma-L-Glutamyl-L-cysteine:glycine ligase (ADP-forming), EC 6.3.2.3
   ATP + Glycine + gamma-Glutamylcysteine -> Phosphate + H+ + ADP + GSH  (cytosol)

21. LL-2,6-diaminoheptanedioate:2-oxoglutarate aminotransferase, EC 2.6.1.83
   2-Oxoglutarate + LL-2,6-Diaminopimelate <-> H2O + H+ + L-Glutamate + tetrahydrodipicolinate  (cytosol)

22. glutamate putrescine ligase, EC 6.3.1.11
   ATP + L-Glutamate + Putrescine -> Phosphate + H+ + ADP + gamma-L-Glutamylputrescine  (cytosol)

23. Na+/glutamate symport
   L-Glutamate [extracellular space] + Na+ [extracellular space] <-> L-Glutamate [cytosol] + Na+ [cytosol]

24. D-Lysine:2-oxoglutarate aminotransferase, EC 2.6.1.21
   2-Oxoglutarate + D-Lysine <-> L-Glutamate + 2-Oxo-6-aminocaproate  (cytosol)

25. 6-Amino-2-oxohexanoate cyclation
   2-Oxo-6-aminocaproate -> H2O + H+ + delta1-Piperideine-2-carboxylate  (cytosol)

26. D-Glucose-ABC transport, EC 7.5.2.-
   H2O [cytosol] + ATP [cytosol] + D-Glucose [extracellular space] -> Phosphate [cytosol] + H+ [cytosol] + D-Glucose [cytosol] + ADP [cytosol]
   Genes: AP009256_1_1642

27. ABC-type manganese permease complex, EC 3.6.3.35, 3.A.1.15.-, 7.2.2.c
   H2O [cytosol] + ATP [cytosol] + Mn2+ [extracellular space] -> Phosphate [cytosol] + H+ [cytosol] + ADP [cytosol] + Mn2+ [cytosol]
   Genes: AP009256_1_1630

28. manganese transport in via proton antiport, EC 2.A.55.-.-
   2 H+ [cytosol] + Mn2+ [extracellular space] <-> Mn2+ [cytosol] + 2 H+ [extracellular space]

29. ATP phosphohydrolase (polar-amino-acid-importing), EC 3.6.3.21
   H2O [cytosol] + ATP [cytosol] + L-Aspartate [extracellular space] -> Phosphate [cytosol] + H+ [cytosol] + ADP [cytosol] + L-Aspartate [cytosol]
   Genes: AP009256_1_1313 or AP009256_1_487 or AP009256_1_524 or AP009256_1_598 or AP009256_1_599

30. Aspartate-H+ symport
   L-Aspartate [extracellular space] + H+ [extracellular space] <-> H+ [cytosol] + L-Aspartate [cytosol]

31. sulfate-transporting ATPase, EC 3.6.3.25
   H2O [cytosol] + ATP [cytosol] + Sulfate [extracellular space] -> Phosphate [cytosol] + H+ [cytosol] + ADP [cytosol] + Sulfate [cytosol]

32. ATP phosphohydrolase (polar-amino-acid-importing), EC 3.6.3.21, 7.4.2.1
   H2O [cytosol] + ATP [cytosol] + L-Glutamine [extracellular space] -> Phosphate [cytosol] + H+ [cytosol] + ADP [cytosol] + L-Glutamine [cytosol]
   Genes: AP009256_1_1313 or AP009256_1_487 or AP009256_1_524 or AP009256_1_597 or AP009256_1_598 or AP009256_1_599

33. L-glutamine reversible transport via proton symport
   L-Glutamine [extracellular space] + H+ [extracellular space] <-> H+ [cytosol] + L-Glutamine [cytosol]

34. adenosylcobyric acid synthase (glutamine-hydrolysing), EC 6.3.5.10
   4 H2O + 4 ATP + 4 L-Glutamine + Adenosyl cobyrinate diamide -> 4 Phosphate + 4 H+ + 4 ADP + 4 L-Glutamate + Adenosylcobyric acid  (cytosol)

35. ornithine transport via ABC system, EC 3.6.3.21
   H2O [cytosol] + ATP [cytosol] + Ornithine [extracellular space] -> Phosphate [cytosol] + H+ [cytosol] + ADP [cytosol] + Ornithine [cytosol]
   Genes: AP009256_1_1313 or AP009256_1_487 or AP009256_1_598 or AP009256_1_599

36. L-ornithine carboxy-lyase (putrescine-forming), EC 4.1.1.17
   H+ + Ornithine -> CO2 + Putrescine  (cytosol)

37. carboxyspermidine:NADP+ oxidoreductase, EC 1.5.1.-, 1.5.1.43
   H+ + NADPH + Putrescine + L-Aspartate4-semialdehyde <-> H2O + NADP + (2S)-2-amino-5-[(3-aminopropyl)amino]pentanoate  (cytosol)

38. carboxyspermidine carboxy-lyase (spermidine-forming), EC 4.1.1.-, 4.1.1.96
   H+ + (2S)-2-amino-5-[(3-aminopropyl)amino]pentanoate -> CO2 + Spermidine  (cytosol)

39. putrescine transport in via proton antiport, irreversible
   Putrescine [cytosol] + H+ [extracellular space] -> H+ [cytosol] + Putrescine [extracellular space]

40. putrescine transport via ABC system, EC 3.6.3.31
   H2O [cytosol] + ATP [cytosol] + Putrescine [extracellular space] -> Phosphate [cytosol] + H+ [cytosol] + ADP [cytosol] + Putrescine [cytosol]
   Genes: AP009256_1_1642 or AP009256_1_199

41. N2-Acetyl-L-ornithine amidohydrolase, EC 3.5.1.16
   H2O + N-Acetylornithine <-> Acetate + Ornithine  (cytosol)

42. acetate reversible transport via proton symport, EC 2.A.1.13.-
   H+ [extracellular space] + Acetate [extracellular space] <-> H+ [cytosol] + Acetate [cytosol]
   Genes: AP009256_1_84

43. Na+/Acetate symport (periplasm)
   Na+ [extracellular space] + Acetate [extracellular space] <-> Acetate [cytosol] + Na+ [cytosol]
   Genes: AP009256_1_84

44. ATP phosphohydrolase (glycerol-3-phosphate-importing), EC 3.6.3.20, 7.6.2.j
   H2O [cytosol] + ATP [cytosol] + Glycerol-3-phosphate [extracellular space] -> Phosphate [cytosol] + H+ [cytosol] + ADP [cytosol] + Glycerol-3-phosphate [cytosol]
   Genes: AP009256_1_1642 or AP009256_1_199

45. CTP:sn-glycerol-3-phosphate cytidylyltransferase, EC 2.7.7.39
   CTP + Glycerol-3-phosphate <-> PPi + CDPglycerol  (cytosol)

46. stearoyl-lipoteichoic acid synthesis (n=24), linked, unsubstituted, EC 2.7.8.12
   24 CDPglycerol + Diglucosyl-1,2 distearoylglycerol <-> 24 H+ + 24 CMP + Stearoyllipoteichoic acid (n=24), linked, unsubstituted  (cytosol)

47. stearoyl-lipoteichoic acid synthesis (n=24), linked, glucose substituted, EC 2.4.1.52
   24 UDP-glucose + Stearoyllipoteichoic acid (n=24), linked, unsubstituted <-> 24 UDP + Stearoyllipoteichoic acid (n=24), linked, glucose substituted  (cytosol)

48. stearoyl-lipoteichoic acid synthesis (n=24), linked, N-acetylglucosamine substituted, EC 2.7.8.-
   24 UDP-N-acetylglucosamine + Stearoyllipoteichoic acid (n=24), linked, unsubstituted <-> 24 UDP + Stearoyllipoteichoic acid (n=24), linked, N-acetyl-D-glucosamine  (cytosol)

49. stearoyl-lipoteichoic acid synthesis (n=24), unlinked, D-alanine substituted
   24 ATP + 24 D-Alanine + Stearoyllipoteichoic acid (n=24), linked, unsubstituted -> 24 PPi + 48 H+ + 24 AMP + Stearoyllipoteichoic acid (n=24), linked, D-alanine substituted  (cytosol)

50. isoheptadecanoyl-lipoteichoic acid synthesis (n=24), linked, unsubstituted, EC 2.7.8.12
   24 CDPglycerol + Diglucosyl-1,2 diisoheptadecanoylglycerol <-> 24 H+ + 24 CMP + Isoheptadecanoyllipoteichoic acid (n=24), linked, unsubstituted  (cytosol)

51. isoheptadecanoyl-lipoteichoic acid synthesis (n=24), linked, glucose substituted, EC 2.4.1.52
   24 UDP-glucose + Isoheptadecanoyllipoteichoic acid (n=24), linked, unsubstituted <-> 24 UDP + Isoheptadecanoyllipoteichoic acid (n=24), linked, glucose substituted  (cytosol)

52. isoheptadecanoyl-lipoteichoic acid synthesis (n=24), linked, N-acetylglucosamine substituted, EC 2.7.8.-
   24 UDP-N-acetylglucosamine + Isoheptadecanoyllipoteichoic acid (n=24), linked, unsubstituted <-> 24 UDP + Isoheptadecanoyllipoteichoic acid (n=24), linked, N-acetyl-D-glucosamine  (cytosol)

53. isoheptadecanoyl-lipoteichoic acid synthesis (n=24), unlinked, D-alanine substituted
   24 ATP + 24 D-Alanine + Isoheptadecanoyllipoteichoic acid (n=24), linked, unsubstituted -> 24 PPi + 48 H+ + 24 AMP + Isoheptadecanoyllipoteichoic acid (n=24), linked, D-alanine substituted  (cytosol)

54. anteisoheptadecanoyl-lipoteichoic acid synthesis (n=24), linked, unsubstituted, EC 2.7.8.12
   24 CDPglycerol + Diglucosyl-1,2 dianteisoheptadecanoylglycerol <-> 24 H+ + 24 CMP + Anteisoheptadecanoyllipoteichoic acid (n=24), linked, unsubstituted  (cytosol)

55. anteisoheptadecanoyl-lipoteichoic acid synthesis (n=24), linked, glucose substituted, EC 2.4.1.52
   24 UDP-glucose + Anteisoheptadecanoyllipoteichoic acid (n=24), linked, unsubstituted <-> 24 UDP + Anteisoheptadecanoyllipoteichoic acid (n=24), linked, glucose substituted  (cytosol)

56. anteisoheptadecanoyl-lipoteichoic acid synthesis (n=24), linked, N-acetylglucosamine substituted, EC 2.7.8.-
   24 UDP-N-acetylglucosamine + Anteisoheptadecanoyllipoteichoic acid (n=24), linked, unsubstituted <-> 24 UDP + Anteisoheptadecanoyllipoteichoic acid (n=24), linked, N-acetyl-D-glucosamine  (cytosol)

57. anteisoheptadecanoyl-lipoteichoic acid synthesis (n=24), unlinked, D-alanine substituted
   24 ATP + 24 D-Alanine + Anteisoheptadecanoyllipoteichoic acid (n=24), linked, unsubstituted -> 24 PPi + 48 H+ + 24 AMP + Anteisoheptadecanoyllipoteichoic acid (n=24), linked, D-alanine substituted  (cytosol)

58. glycerol-3-phosphate acyltransferase (C18:0), EC 2.3.1.15
   Glycerol-3-phosphate + Octadecanoyl-ACP -> ACP + 1-octadecanoyl-sn-glycerol 3-phosphate  (cytosol)

59. 1-octadecanoyl-sn-glycerol 3-phosphate O-acyltransferase (n-C18:0), EC 2.3.1.51
   H+ + Octadecanoyl-ACP + 1-octadecanoyl-sn-glycerol 3-phosphate -> ACP + 1,2-dioctadecanoyl-sn-glycerol 3-phosphate  (cytosol)

60. CDP-diacylglycerol synthetase (n-C18:0), EC 2.7.7.41
   CTP + 1,2-dioctadecanoyl-sn-glycerol 3-phosphate -> PPi + H+ + CDP-1,2-dioctadecanoylglycerol  (cytosol)

61. Phosphatidylglycerol synthase (n-C18:0), EC 2.7.8.5
   Glycerol-3-phosphate + CDP-1,2-dioctadecanoylglycerol -> CMP + Phosphatidylglycerophosphate dioctadecanoyl  (cytosol)

62. phosphatidylglycerol phosphate phosphatase (n-C18:0), EC 3.1.3.27
   H2O + Phosphatidylglycerophosphate dioctadecanoyl -> Phosphate + H+ + Phosphatidylglycerol dioctadecanoyl  (cytosol)

63. stearoyl-cardiolipin synthase
   2 Phosphatidylglycerol dioctadecanoyl <-> Glycerol + Stearoylcardiolipin (B. subtilis)  (cytosol)

64. isoheptadecanoyl-cardiolipin synthase
   2 Diisoheptadecanoylphosphatidylglycerol <-> Glycerol + Isoheptadecanoylcardiolipin (B. subtilis)  (cytosol)

65. anteisoheptadecanoyl-cardiolipin synthase
   2 Dianteisoheptadecanoylphosphatidylglycerol <-> Glycerol + Anteisoheptadecanoylcardiolipin (B. subtilis)  (cytosol)

66. glycerol:NAD+ 2-oxidoreductase, EC 1.1.1.6
   NAD + Glycerol <-> H+ + NADH + Glycerone  (cytosol)

67. Phosphatidylserine syntase (n-C18:0), EC 2.7.8.8
   L-Serine + CDP-1,2-dioctadecanoylglycerol -> 2 H+ + CMP + phosphatidylserine dioctadecanoyl  (cytosol)

68. Phosphatidylserine decarboxylase (n-C18:0), EC 4.1.1.65
   2 H+ + phosphatidylserine dioctadecanoyl -> CO2 + phosphatidylethanolamine dioctadecanoyl  (cytosol)

69. Phosphatidate phosphatase (n-C18:0), EC 3.1.3.4
   H2O + 1,2-dioctadecanoyl-sn-glycerol 3-phosphate -> Phosphate + H+ + 1,2-Diacyl-sn-glycerol dioctadecanoyl  (cytosol)

70. stearoyl-UDP-glucosyltransferase (monoglucosyl)
   UDP-glucose + 1,2-Diacyl-sn-glycerol dioctadecanoyl <-> UDP + Monoglucosyl-1,2 distearoylglycerol  (cytosol)

71. stearoyl-UDP-glucosyltransferase (diglucosyl)
   UDP-glucose + Monoglucosyl-1,2 distearoylglycerol <-> UDP + Diglucosyl-1,2 distearoylglycerol  (cytosol)

72. isoheptadecanoyl-glycerol-3-phosphate O-acyltransferase, EC 2.3.1.15
   Glycerol-3-phosphate + fa11coa -> CoA + 1-isoheptadecanoyl-sn-glycerol 3-phosphate  (cytosol)

73. isoheptadecanoyl-1-acylglycerol-3-phosphate O-acyltransferase, EC 2.3.1.51
   fa11coa + 1-isoheptadecanoyl-sn-glycerol 3-phosphate -> H+ + CoA + 1,2-diisoheptadecanoyl-sn-glycerol 3-phosphate  (cytosol)

74. isoheptadecanoyl-phosphatidate cytidylyltransferase, EC 2.7.7.41
   CTP + 1,2-diisoheptadecanoyl-sn-glycerol 3-phosphate <-> PPi + H+ + CDP-1,2-diisoheptadecanoylglycerol  (cytosol)

75. isoheptadecanoyl-CDPdiacylglycerol-serine O-phosphatidyltransferase, EC 2.7.8.8
   L-Serine + CDP-1,2-diisoheptadecanoylglycerol -> 2 H+ + CMP + Diisoheptadecanoylphosphatidylserine  (cytosol)

76. isoheptadecanoyl-phosphatidylserine decarboxylase, EC 4.1.1.65
   2 H+ + Diisoheptadecanoylphosphatidylserine <-> CO2 + Diisoheptadecanoylphosphatidylethanolamine  (cytosol)

77. isoheptadecanoyl-CDPdiacylglycerol:sn-glycerol-3-phosphate 3-phosphatidyltransferase, EC 2.7.8.5
   Glycerol-3-phosphate + CDP-1,2-diisoheptadecanoylglycerol <-> CMP + Diisoheptadecanoylphosphatidylglycerophosphate  (cytosol)

78. isoheptadecanoyl-Phosphatidylglycerophosphate phosphohydrolase, EC 3.1.3.27
   H2O + Diisoheptadecanoylphosphatidylglycerophosphate -> Phosphate + H+ + Diisoheptadecanoylphosphatidylglycerol  (cytosol)

79. isoheptadecanoyl-phosphatidic acid phosphatase, EC 3.1.3.4
   H2O + 1,2-diisoheptadecanoyl-sn-glycerol 3-phosphate -> Phosphate + H+ + 1,2-Diisoheptadecanoyl-sn-glycerol  (cytosol)

80. isoheptadecanoyl-UDP-glucosyltransferase (monoglucosyl)
   UDP-glucose + 1,2-Diisoheptadecanoyl-sn-glycerol <-> UDP + Monoglucosyl-1,2 diisoheptadecanoylglycerol  (cytosol)

81. isoheptadecanoyl-UDP-glucosyltransferase (diglucosyl)
   UDP-glucose + Monoglucosyl-1,2 diisoheptadecanoylglycerol <-> UDP + Diglucosyl-1,2 diisoheptadecanoylglycerol  (cytosol)

82. anteisoheptadecanoyl-glycerol-3-phosphate O-acyltransferase, EC 2.3.1.15
   Glycerol-3-phosphate + fa12coa -> CoA + 1-anteisoheptadecanoyl-sn-glycerol 3-phosphate  (cytosol)

83. anteisoheptadecanoyl-1-acylglycerol-3-phosphate O-acyltransferase, EC 2.3.1.51
   fa12coa + 1-anteisoheptadecanoyl-sn-glycerol 3-phosphate -> H+ + CoA + 1,2-dianteisoheptadecanoyl-sn-glycerol 3-phosphate  (cytosol)

84. anteisoheptadecanoyl-phosphatidate cytidylyltransferase, EC 2.7.7.41
   CTP + 1,2-dianteisoheptadecanoyl-sn-glycerol 3-phosphate <-> PPi + H+ + CDP-1,2-dianteisoheptadecanoylglycerol  (cytosol)

85. anteisoheptadecanoyl-CDPdiacylglycerol-serine O-phosphatidyltransferase, EC 2.7.8.8
   L-Serine + CDP-1,2-dianteisoheptadecanoylglycerol -> 2 H+ + CMP + Dianteisoheptadecanoylphosphatidylserine  (cytosol)

86. anteisoheptadecanoyl-phosphatidylserine decarboxylase, EC 4.1.1.65
   2 H+ + Dianteisoheptadecanoylphosphatidylserine <-> CO2 + Dianteisoheptadecanoylphosphatidylethanolamine  (cytosol)

87. anteisoheptadecanoyl-CDPdiacylglycerol:sn-glycerol-3-phosphate 3-phosphatidyltransferase, EC 2.7.8.5
   Glycerol-3-phosphate + CDP-1,2-dianteisoheptadecanoylglycerol <-> CMP + Dianteisoheptadecanoylphosphatidylglycerophosphate  (cytosol)

88. anteisoheptadecanoyl-Phosphatidylglycerophosphate phosphohydrolase, EC 3.1.3.27
   H2O + Dianteisoheptadecanoylphosphatidylglycerophosphate -> Phosphate + H+ + Dianteisoheptadecanoylphosphatidylglycerol  (cytosol)

89. anteisoheptadecanoyl-phosphatidic acid phosphatase, EC 3.1.3.4
   H2O + 1,2-dianteisoheptadecanoyl-sn-glycerol 3-phosphate -> Phosphate + H+ + 1,2-Dianteisoheptadecanoyl-sn-glycerol  (cytosol)

90. anteisoheptadecanoyl-UDP-glucosyltransferase (monoglucosyl)
   UDP-glucose + 1,2-Dianteisoheptadecanoyl-sn-glycerol <-> UDP + Monoglucosyl-1,2 dianteisoheptadecanoylglycerol  (cytosol)

91. anteisoheptadecanoyl-UDP-glucosyltransferase (diglucosyl)
   UDP-glucose + Monoglucosyl-1,2 dianteisoheptadecanoylglycerol <-> UDP + Diglucosyl-1,2 dianteisoheptadecanoylglycerol  (cytosol)

92. D-galactose transport via ABC system
   H2O [cytosol] + ATP [cytosol] + Galactose [extracellular space] -> Phosphate [cytosol] + H+ [cytosol] + ADP [cytosol] + Galactose [cytosol]
   Genes: AP009256_1_1642

93. D-galactose transport in via proton symport
   Galactose [extracellular space] + H+ [extracellular space] <-> H+ [cytosol] + Galactose [cytosol]
   Genes: AP009256_1_1233 or AP009256_1_1583 or AP009256_1_1657

94. nonpolar-amino-acid-transporting ATPase, EC 3.6.3.22
   H2O [cytosol] + ATP [cytosol] + L-Proline [extracellular space] -> Phosphate [cytosol] + H+ [cytosol] + ADP [cytosol] + L-Proline [cytosol]

95. Na+/Proline-L symporter
   L-Proline [extracellular space] + Na+ [extracellular space] <-> L-Proline [cytosol] + Na+ [cytosol]
   Genes: AP009256_1_1474 or AP009256_1_28 or AP009256_1_84 or AP009256_1_88 or AP009256_1_92

96. L-proline transport in via proton symport
   L-Proline [extracellular space] + H+ [extracellular space] <-> H+ [cytosol] + L-Proline [cytosol]
   Genes: AP009256_1_1474 or AP009256_1_28 or AP009256_1_84 or AP009256_1_88 or AP009256_1_92

97. transport of l-proline [extraorganism-cytosol](secondary symport)
   H+ [extracellular space] + L-Proline [periplasm] <-> H+ [cytosol] + L-Proline [cytosol]
   Genes: AP009256_1_1474 or AP009256_1_28 or AP009256_1_84 or AP009256_1_88 or AP009256_1_92

98. D-xylose transport via ABC system
   H2O [cytosol] + ATP [cytosol] + Xylose [extracellular space] -> Phosphate [cytosol] + H+ [cytosol] + ADP [cytosol] + Xylose [cytosol]
   Genes: AP009256_1_1642

99. D-xylose transport in via proton symport
   Xylose [extracellular space] + H+ [extracellular space] <-> H+ [cytosol] + Xylose [cytosol]

100. nonpolar-amino-acid-transporting ATPase, EC 3.6.3.22
   H2O [cytosol] + ATP [cytosol] + L-Valine [extracellular space] -> Phosphate [cytosol] + H+ [cytosol] + ADP [cytosol] + L-Valine [cytosol]
   Genes: AP009256_1_1313 or AP009256_1_456 or AP009256_1_487 or AP009256_1_524 or AP009256_1_598 or AP009256_1_599

101. L-valine transport in via sodium symport
   L-Valine [extracellular space] + Na+ [extracellular space] <-> L-Valine [cytosol] + Na+ [cytosol]
   Genes: AP009256_1_1474 or AP009256_1_512

102. L-valine transport in via proton symport
   L-Valine [extracellular space] + H+ [extracellular space] <-> H+ [cytosol] + L-Valine [cytosol]
   Genes: AP009256_1_1474 or AP009256_1_512

103. spermidine transport via ABC system, EC 3.6.3.31
   H2O [cytosol] + ATP [cytosol] + Spermidine [extracellular space] -> Phosphate [cytosol] + H+ [cytosol] + ADP [cytosol] + Spermidine [cytosol]
   Genes: AP009256_1_1642 or AP009256_1_199

104. thiosulfate transport via ABC system, EC 3.6.3.25, 7.3.2.d
   H2O [cytosol] + ATP [cytosol] + H2S2O3 [extracellular space] -> Phosphate [cytosol] + H+ [cytosol] + ADP [cytosol] + H2S2O3 [cytosol]

105. thiamine transport via ABC system, EC 7.6.2.p
   H2O [cytosol] + ATP [cytosol] + Thiamin [extracellular space] -> Phosphate [cytosol] + H+ [cytosol] + ADP [cytosol] + Thiamin [cytosol]

106. ATP:thiamine diphosphotransferase, EC 2.7.6.2
   ATP + Thiamin -> H+ + TPP + AMP  (cytosol)

107. Thiamin hydrolase, EC 3.5.99.2
   H2O + Thiamin -> H+ + Toxopyrimidine + 4-Methyl-5--2-hydroxyethyl-thiazole  (cytosol)

108. ATP phosphohydrolase (ferric-ion-transporting), EC 3.6.3.30, 7.2.2.e
   H2O [cytosol] + ATP [cytosol] + fe3 [extracellular space] -> Phosphate [cytosol] + H+ [cytosol] + ADP [cytosol] + fe3 [cytosol]
   Genes: AP009256_1_1353 or AP009256_1_613

109. Uracil permease, EC 2.A.40.-.-
   H+ [extracellular space] + Uracil [extracellular space] <-> H+ [cytosol] + Uracil [cytosol]
   Genes: AP009256_1_641

110. transport of uracil [extraorganism-cytosol](secondary symport)
   H+ [extracellular space] + Uracil [periplasm] <-> H+ [cytosol] + Uracil [cytosol]
   Genes: AP009256_1_641

111. deoxyuridine:orthophosphate 2-deoxy-D-ribosyltransferase, EC 2.4.2.1
   Phosphate + Deoxyuridine <-> Uracil + deoxyribose-1-phosphate  (cytosol)

112. Deoxyinosine:orthophosphate ribosyltransferase, EC 2.4.2.1
   Phosphate + Deoxyinosine <-> HYXN + deoxyribose-1-phosphate  (cytosol)

113. IMP:diphosphate phospho-D-ribosyltransferase, EC 2.4.2.8
   PRPP + HYXN -> PPi + H+ + IMP  (cytosol)

114. Deoxyguanosine:orthophosphate ribosyltransferase, EC 2.4.2.1
   Phosphate + Deoxyguanosine <-> Guanine + deoxyribose-1-phosphate  (cytosol)

115. Guanosine ion-coupled transport
   H+ [extracellular space] + Guanosine [extracellular space] <-> H+ [cytosol] + Guanosine [cytosol]
   Genes: AP009256_1_292

116. transport of guanosine [extraorganism-cytosol](secondary symport)
   H+ [extracellular space] + Guanosine [periplasm] <-> H+ [cytosol] + Guanosine [cytosol]
   Genes: AP009256_1_292

117. Alanine-Sodium symporter
   L-Alanine [extracellular space] + Na+ [extracellular space] <-> L-Alanine [cytosol] + Na+ [cytosol]
   Genes: AP009256_1_1474 or AP009256_1_88 or AP009256_1_92

118. L-alanine transport in via proton symport
   H+ [extracellular space] + L-Alanine [extracellular space] <-> H+ [cytosol] + L-Alanine [cytosol]
   Genes: AP009256_1_1474 or AP009256_1_88 or AP009256_1_92

119. PHEt6, EC 2.A.3.1.-
   H+ [extracellular space] + L-Phenylalanine [extracellular space] <-> H+ [cytosol] + L-Phenylalanine [cytosol]
   Genes: AP009256_1_1474 or AP009256_1_64 or AP009256_1_88 or AP009256_1_92

120. SERt2, EC 2.A.42.-.-
   H+ [extracellular space] + L-Serine [extracellular space] <-> H+ [cytosol] + L-Serine [cytosol]
   Genes: AP009256_1_1474 or AP009256_1_207 or AP009256_1_88 or AP009256_1_92

121. L-serine via sodium symport (periplasm)
   Na+ [extracellular space] + L-Serine [extracellular space] <-> L-Serine [cytosol] + Na+ [cytosol]
   Genes: AP009256_1_1474 or AP009256_1_207 or AP009256_1_88 or AP009256_1_92

122. acetyl-CoA:L-serine O-acetyltransferase, EC 2.3.1.30
   Acetyl-CoA + L-Serine -> CoA + O-Acetyl-L-serine  (cytosol)

123. Ammonia transport via diffusion
   NH3 [extracellular space] <-> NH3 [cytosol]
   Genes: AP009256_1_121

124. Transport of a-ketoglutarate, extracellular, EC 2.A.1.6.-
   2 H+ [extracellular space] + 2-Oxoglutarate [extracellular space] <-> 2 H+ [cytosol] + 2-Oxoglutarate [cytosol]
   Genes: AP009256_1_327

125. D-alanine transport via proton symport, EC 2.A.3.1.-
   H+ [extracellular space] + D-Alanine [extracellular space] <-> H+ [cytosol] + D-Alanine [cytosol]
   Genes: AP009256_1_1474 or AP009256_1_88 or AP009256_1_92

126. D-Alanine-Sodium symporter
   Na+ [extracellular space] + D-Alanine [extracellular space] <-> D-Alanine [cytosol] + Na+ [cytosol]
   Genes: AP009256_1_1474 or AP009256_1_88 or AP009256_1_92

127. D-fructose transport via PEP:Pyr PTS
   Phosphoenolpyruvate [cytosol] + D-Fructose [extracellular space] -> Pyruvate [cytosol] + D-fructose-1-phosphate [cytosol]
   Genes: AP009256_1_175 or AP009256_1_377

128. (R)-Lactate:NAD+ oxidoreductase, EC 1.1.1.28
   NAD + D-Lactate <-> H+ + Pyruvate + NADH  (cytosol)

129. pyruvate reversible transport via proton symport
   H+ [extracellular space] + Pyruvate [extracellular space] <-> H+ [cytosol] + Pyruvate [cytosol]

130. Proline-specific permease
   H+ [extracellular space] + GABA [extracellular space] <-> H+ [cytosol] + GABA [cytosol]
   Genes: AP009256_1_1474 or AP009256_1_88

131. transport of 4-aminobutyrate [extraorganism-cytosol](secondary symport)
   H+ [extracellular space] + GABA [periplasm] <-> H+ [cytosol] + GABA [cytosol]
   Genes: AP009256_1_1474 or AP009256_1_88

132. D-glucosamine transport via PEP:Pyr PTS
   Phosphoenolpyruvate [cytosol] + GLUM [extracellular space] -> Pyruvate [cytosol] + D-Glucosamine phosphate [cytosol]
   Genes: AP009256_1_377

133. D-gluconate transport via proton symport, reversible
   H+ [extracellular space] + GLCN [extracellular space] <-> H+ [cytosol] + GLCN [cytosol]
   Genes: AP009256_1_207

134. ATP:D-Gluconate 6-phosphotransferase, EC 2.7.1.12
   ATP + GLCN -> H+ + ADP + 6-Phospho-D-gluconate  (cytosol)

135. glycine transport in/out via proton symport, EC 2.A.3.1.-
   Glycine [extracellular space] + H+ [extracellular space] <-> H+ [cytosol] + Glycine [cytosol]
   Genes: AP009256_1_1474 or AP009256_1_1583 or AP009256_1_88 or AP009256_1_92

136. glycine transport in via sodium symport (periplasm)
   Glycine [extracellular space] + Na+ [extracellular space] <-> Glycine [cytosol] + Na+ [cytosol]
   Genes: AP009256_1_1474 or AP009256_1_1583 or AP009256_1_88 or AP009256_1_92

137. Succinyl-CoA:glycine C-succinyl-transferase(decarboxylating), EC 2.3.1.37
   H+ + Glycine + Succinyl-CoA -> CO2 + CoA + 5-Aminolevulinate  (cytosol)

138. 5-aminolevulinate hydro-lyase (adding 5-aminolevulinate and cyclizing; porphobilinogen-forming), EC 4.2.1.24
   2 5-Aminolevulinate -> 2 H2O + H+ + Porphobilinogen  (cytosol)

139. porphobilinogen:(4-[2-carboxyethyl]-3-[carboxymethyl]pyrrol-2-yl)methyltransferase (hydrolysing), EC 2.5.1.61
   H2O + 4 Porphobilinogen -> 4 NH3 + Hydroxymethylbilane  (cytosol)

140. Hydroxymethylbilane hydro-lyase(cyclizing), EC 4.2.1.75
   Hydroxymethylbilane <-> H2O + UroporphyrinogenIII  (cytosol)

141. S-Adenosyl-L-methionine:uroporphyrin-III C-methyltransferase, EC 2.1.1.107
   2 S-Adenosyl-L-methionine + UroporphyrinogenIII <-> H+ + 2 S-Adenosyl-homocysteine + Precorrin 2  (cytosol)

142. S-Adenosyl-L-homocysteine homocysteinylribohydrolase, EC 3.2.2.9
   H2O + S-Adenosyl-homocysteine <-> Adenine + S-Ribosylhomocysteine  (cytosol)

143. sirohydrochlorin dehydrogenase
   NADP + Precorrin 2 <-> 2 H+ + NADPH + Sirohydrochlorin  (cytosol)

144. sirohydrochlorin ferrochelatase
   Fe2+ + Sirohydrochlorin <-> 2 H+ + Siroheme  (cytosol)

145. Uroporphyrinogen-III carboxy-lyase, EC 4.1.1.37
   4 H+ + UroporphyrinogenIII -> 4 CO2 + CoproporphyrinogenIII  (cytosol)

146. coproporphyrinogen-III:S-adenosyl-L-methionine oxidoreductase(decarboxylating), EC 1.3.98.3
   2 S-Adenosyl-L-methionine + CoproporphyrinogenIII -> 2 CO2 + 2 L-Methionine + ProtoporphyrinogenIX + 2 5'-Deoxyadenosine  (cytosol)

147. L-methionine transport out via proton antiport
   L-Methionine [cytosol] + H+ [extracellular space] -> H+ [cytosol] + L-Methionine [extracellular space]
   Genes: AP009256_1_1474

148. nonpolar-amino-acid-transporting ATPase, EC 3.6.3.22
   H2O [cytosol] + ATP [cytosol] + L-Methionine [extracellular space] -> Phosphate [cytosol] + H+ [cytosol] + ADP [cytosol] + L-Methionine [cytosol]
   Genes: AP009256_1_459

149. L-methionine reversible transport via proton symport
   H+ [extracellular space] + L-Methionine [extracellular space] <-> H+ [cytosol] + L-Methionine [cytosol]
   Genes: AP009256_1_1474

150. L-methionine:2-oxo-acid aminotransferase, EC 2.6.1.88
   L-Methionine + 2-Oxo acid <-> H+ + 4-methylthio 2-oxobutyrate + L-Amino acid  (cytosol)

151. protoporphyrinogen oxidase (anaerobic), EC 1.3.3.4
   3 Fumarate + ProtoporphyrinogenIX -> 3 Succinate + Protoporphyrin  (cytosol)

152. protoheme ferro-lyase (protoporphyrin-forming), EC 4.99.1.1
   Fe2+ + Protoporphyrin <-> 2 H+ + Heme  (cytosol)

153. heme-transporting ATPase, EC 3.6.3.41
   H2O [cytosol] + ATP [cytosol] + Heme [cytosol] -> Phosphate [cytosol] + H+ [cytosol] + ADP [cytosol] + Heme [extracellular space]
   Genes: AP009256_1_98 or AP009256_1_99

154. Heme transport via ABC system
   H2O [cytosol] + ATP [cytosol] + Heme [extracellular space] -> Phosphate [cytosol] + H+ [cytosol] + ADP [cytosol] + Heme [cytosol]
   Genes: AP009256_1_98 or AP009256_1_99

155. 5-deoxyadenosine phosphorylase, EC 2.4.2.28
   Phosphate + 5'-Deoxyadenosine -> Adenine + 5-Deoxyribose-1-phosphate  (cytosol)

156. S-methyl-5-thioribose-1-phosphate isomerase
   5-Deoxyribose-1-phosphate <-> 5-deoxy-D-ribulose-1-phosphate-c0  (cytosol)

157. 5-deoxyribulose-1-phosphate aldolase, EC 4.1.2.62
   5-deoxy-D-ribulose-1-phosphate-c0 <-> Acetaldehyde + Glycerone-phosphate  (cytosol)

158. acetaldehyde transport via diffusion (extracellular to periplasm)
   Acetaldehyde [cytosol] <-> Acetaldehyde [extracellular space]

159. glycerone phosphate:iminosuccinate alkyltransferase (cyclizing), EC 2.5.1.72
   Iminoaspartate + Glycerone-phosphate -> 2 H2O + Phosphate + Quinolinate  (cytosol)

160. Nicotinate-nucleotide:pyrophosphate phosphoribosyltransferase (carboxylating), EC 2.4.2.19
   H+ + PRPP + Quinolinate -> PPi + CO2 + Nicotinate ribonucleotide  (cytosol)

161. L-Fuculose-1-phosphate lactaldehyde-lyase, EC 4.1.2.17
   L-Fuculose1-phosphate <-> Glycerone-phosphate + L-Lactaldehyde  (cytosol)

162. Myo-inositol transporter 1
   H+ [extracellular space] + L-Inositol [extracellular space] <-> H+ [cytosol] + L-Inositol [cytosol]

163. Na+/myo-inositol symporter (periplasm)
   Na+ [extracellular space] + L-Inositol [extracellular space] <-> L-Inositol [cytosol] + Na+ [cytosol]

164. potassium irreversible transport via proton symporter, EC 2.A.37.-.-
   H+ [cytosol] + K+ [extracellular space] <-> H+ [extracellular space] + K+ [cytosol]
   Genes: AP009256_1_120 or AP009256_1_1572 or AP009256_1_1627 or AP009256_1_610

165. D-mannose transport via PEP:Pyr PTS
   Phosphoenolpyruvate [cytosol] + D-Mannose [extracellular space] -> Pyruvate [cytosol] + D-mannose-6-phosphate [cytosol]
   Genes: AP009256_1_377

166. Na(+)-transporting ATPase, EC 3.6.3.7, 7.2.2.1, 7.2.2.3
   H2O [cytosol] + ATP [cytosol] + Na+ [cytosol] -> Phosphate [cytosol] + H+ [cytosol] + ADP [cytosol] + Na+ [extracellular space]
   Genes: AP009256_1_1482 or AP009256_1_1484 or AP009256_1_1630 or AP009256_1_264

167. Raffinose transport in via proton symport
   H+ [extracellular space] + Melitose [extracellular space] <-> H+ [cytosol] + Melitose [cytosol]
   Genes: AP009256_1_1191

168. L-rhamnose transport via proton symport
   H+ [extracellular space] + L-Rhamnose [extracellular space] <-> H+ [cytosol] + L-Rhamnose [cytosol]
   Genes: AP009256_1_1100 or AP009256_1_1133

169. salicin transport via PEP:Pyr PTS
   Phosphoenolpyruvate [cytosol] + Salicin [extracellular space] -> Pyruvate [cytosol] + Salicin-6P [cytosol]

170. D-serine transport via proton symport, EC 2.A.3.1.-
   H+ [extracellular space] + D-Serine [extracellular space] <-> H+ [cytosol] + D-Serine [cytosol]
   Genes: AP009256_1_1474 or AP009256_1_88 or AP009256_1_92

171. L-tryptophan transport in via proton symport, EC 2.A.3.1.-
   H+ [extracellular space] + L-Tryptophan [extracellular space] <-> H+ [cytosol] + L-Tryptophan [cytosol]
   Genes: AP009256_1_1474 or AP009256_1_64 or AP009256_1_88 or AP009256_1_92